N-acetylneuraminate and N-acetylmannosamine degradation I in an organism or community that the file does not name
Subsystem of GCA_003697165.2 (dienerlab/2026_strain_course), a genome-scale metabolic model of an organism or community that the file does not name. It holds 7 reactions and 3 genes.

- Neu5Ac ⇌ Pyruvate + N-Acetyl-D-mannosamine in the cytosol. N-Acetylneuraminate pyruvate-lyase (N-acetyl-D-mannosamine-forming) (EC 4.1.3.3), encoded by CP033092_2_499. KEGG R01811; MetaNetX MNXR95296.
- 5-acetamido-3,5-dideoxy-D-glycero-alpha-D-galacto-non-2-ulopyranosonate ⇌ Pyruvate + N-Acetyl-D-mannosamine in the cytosol. N-Acetylneuraminate pyruvate-lyase (N-acetyl-D-mannosamine-forming) (EC 4.1.3.3), encoded by CP033092_2_499.
- 5-acetamido-3,5-dideoxy-D-glycero-beta-D-galacto-non-2-ulopyranosonate ⇌ Pyruvate + N-Acetyl-D-mannosamine in the cytosol. N-Acetylneuraminate pyruvate-lyase (N-acetyl-D-mannosamine-forming) (EC 4.1.3.3), encoded by CP033092_2_499.
- ATP + N-Acetyl-D-mannosamine → H+ + ADP + N-Acetylmannosamine 6-phosphate in the cytosol. ATP:N-acyl-D-mannosamine 6-phosphotransferase (EC 2.7.1.60), encoded by CP033092_2_502. KEGG R02705; MetaNetX MNXR95805.
- N-Acetyl-D-glucosamine 6-phosphate ⇌ N-Acetylmannosamine 6-phosphate in the cytosol. N-Acetyl-D-glucosamine 6-phosphate 2-epimerase (EC 5.1.3.9), encoded by CP033092_2_501. KEGG R02087; MetaNetX MNXR95804.
- ATP + N-Acyl-D-mannosamine ⇌ ADP + N-Acyl-D-mannosamine 6-phosphate in the cytosol. ATP:N-acyl-D-mannosamine 6-phosphotransferase (EC 2.7.1.60), encoded by CP033092_2_502. KEGG R02650; MetaNetX MNXR107642.
- N-Acyl-D-mannosamine 6-phosphate ⇌ N-Acyl-D-glucosamine 6-phosphate in the cytosol. N-Acyl-D-glucosamine 6-phosphate 2-epimerase (EC 5.1.3.9), encoded by CP033092_2_501. KEGG R02770; MetaNetX MNXR107716.